Aminoacyl-tRNA biosynthesis - Klebsiella michiganensis RC10
KEGG pathway kmi00970
Organism: Klebsiella michiganensis RC10 (Prokaryotes > Bacteria > Enterobacteria > Klebsiella)
Projected from a reference pathway through KEGG orthologs, so not all of it need apply to this organism.
Class: Genetic Information Processing > Translation

## Reactions
- L-Tyrosine => L-Tyrosyl-tRNA(Tyr). ATP + L-Tyrosine + tRNA(Tyr) <=> AMP + Diphosphate + L-Tyrosyl-tRNA(Tyr) (R02918, EC 6.1.1.1). Catalysed by tyrosyl-tRNA synthetase: VW41_09390.
- L-Alanine => L-Alanyl-tRNA. ATP + L-Alanine + tRNA(Ala) <=> AMP + Diphosphate + L-Alanyl-tRNA (R03038, EC 6.1.1.7). Catalysed by alanyl-tRNA synthetase: VW41_18765.
- L-Arginine => L-Arginyl-tRNA(Arg). ATP + L-Arginine + tRNA(Arg) <=> AMP + Diphosphate + L-Arginyl-tRNA(Arg) (R03646, EC 6.1.1.19). Catalysed by arginyl-tRNA synthetase: VW41_13390.
- L-Asparagine => L-Asparaginyl-tRNA(Asn). ATP + L-Asparagine + tRNA(Asn) <=> AMP + Diphosphate + L-Asparaginyl-tRNA(Asn) (R03648, EC 6.1.1.22). Catalysed by asparaginyl-tRNA synthetase: VW41_07300.
- L-Asparaginyl-tRNA(Asn) => L-Aspartyl-tRNA(Asn). L-Asparaginyl-tRNA(Asn) + L-Glutamate + Orthophosphate + ADP <=> L-Aspartyl-tRNA(Asn) + L-Glutamine + ATP + H2O (R04212, EC 6.3.5.6). Catalysed by aspartyl-tRNA(Asn)/glutamyl-tRNA(Gln) amidotransferase subunit A: VW41_17090.
- L-Cysteine => L-Cysteinyl-tRNA(Cys). ATP + L-Cysteine + tRNA(Cys) <=> AMP + Diphosphate + L-Cysteinyl-tRNA(Cys) (R03650, EC 6.1.1.16). Catalysed by cysteinyl-tRNA synthetase: cysS (VW41_16495).
- L-Glutamine => Glutaminyl-tRNA. ATP + L-Glutamine + tRNA(Gln) <=> AMP + Diphosphate + Glutaminyl-tRNA (R03652, EC 6.1.1.18). Catalysed by glutaminyl-tRNA synthetase: VW41_05860.
- Glutaminyl-tRNA => L-Glutamyl-tRNA(Gln). Glutaminyl-tRNA + L-Glutamate + Orthophosphate + ADP <=> L-Glutamyl-tRNA(Gln) + L-Glutamine + ATP + H2O (R03905, EC 6.3.5.7). Catalysed by aspartyl-tRNA(Asn)/glutamyl-tRNA(Gln) amidotransferase subunit A: VW41_17090.
- Glycine => Glycyl-tRNA(Gly). ATP + Glycine + tRNA(Gly) <=> AMP + Diphosphate + Glycyl-tRNA(Gly) (R03654, EC 6.1.1.14). Catalysed by glycyl-tRNA synthetase alpha chain: VW41_23290; glycyl-tRNA synthetase beta chain: VW41_23285.
- L-Histidine => L-Histidyl-tRNA(His). ATP + L-Histidine + tRNA(His) <=> AMP + Diphosphate + L-Histidyl-tRNA(His) (R03655, EC 6.1.1.21). Catalysed by histidyl-tRNA synthetase: hisS (VW41_17120).
- L-Isoleucine => L-Isoleucyl-tRNA(Ile). ATP + L-Isoleucine + tRNA(Ile) <=> AMP + Diphosphate + L-Isoleucyl-tRNA(Ile) (R03656, EC 6.1.1.5). Catalysed by isoleucyl-tRNA synthetase: ileS (VW41_03195).
- L-Leucine => L-Leucyl-tRNA. ATP + L-Leucine + tRNA(Leu) <=> AMP + Diphosphate + L-Leucyl-tRNA (R03657, EC 6.1.1.4). Catalysed by leucyl-tRNA synthetase: leuS (VW41_05735).
- L-Lysine => L-Lysyl-tRNA. ATP + L-Lysine + tRNA(Lys) <=> AMP + Diphosphate + L-Lysyl-tRNA (R03658, EC 6.1.1.6). Catalysed by lysyl-tRNA synthetase, class II: lysS (VW41_19835).
- L-Methionine => L-Methionyl-tRNA. ATP + L-Methionine + tRNA(Met) <=> AMP + Diphosphate + L-Methionyl-tRNA (R03659, EC 6.1.1.10). Catalysed by methionyl-tRNA synthetase: metG (VW41_15005).
- L-Methionyl-tRNA + 10-Formyltetrahydrofolate <=> Tetrahydrofolate + N-Formylmethionyl-tRNA (R03940, EC 2.1.2.9). Catalysed by methionyl-tRNA formyltransferase: fmt (VW41_21585).
- L-Phenylalanine => L-Phenylalanyl-tRNA(Phe). ATP + L-Phenylalanine + tRNA(Phe) <=> AMP + Diphosphate + L-Phenylalanyl-tRNA(Phe) (R03660, EC 6.1.1.20). Catalysed by phenylalanyl-tRNA synthetase alpha chain: VW41_09000; phenylalanyl-tRNA synthetase beta chain: pheT (VW41_09005).
- L-Proline => L-Prolyl-tRNA(Pro). ATP + L-Proline + tRNA(Pro) <=> AMP + Diphosphate + L-Prolyl-tRNA(Pro) (R03661, EC 6.1.1.15). Catalysed by prolyl-tRNA synthetase: VW41_03945.
- L-Serine => L-Seryl-tRNA(Ser). ATP + L-Serine + tRNA(Ser) <=> AMP + Diphosphate + L-Seryl-tRNA(Ser) (R03662, EC 6.1.1.11). Catalysed by seryl-tRNA synthetase: VW41_07145.
- L-Threonine => L-Threonyl-tRNA(Thr). ATP + L-Threonine + tRNA(Thr) <=> AMP + Diphosphate + L-Threonyl-tRNA(Thr) (R03663, EC 6.1.1.3). Catalysed by threonyl-tRNA synthetase: thrS (VW41_08980).
- L-Tryptophan => L-Tryptophanyl-tRNA(Trp). ATP + L-Tryptophan + tRNA(Trp) <=> AMP + Diphosphate + L-Tryptophanyl-tRNA(Trp) (R03664, EC 6.1.1.2). Catalysed by tryptophanyl-tRNA synthetase: VW41_18810, VW41_21975.
- L-Valine => L-Valyl-tRNA(Val). ATP + L-Valine + tRNA(Val) <=> AMP + Diphosphate + L-Valyl-tRNA(Val) (R03665, EC 6.1.1.9). Catalysed by valyl-tRNA synthetase: VW41_20830.
- L-Aspartate => L-Aspartyl-tRNA(Asp). tRNA(Asp) + L-Aspartate + ATP <=> L-Aspartyl-tRNA(Asp) + Diphosphate + AMP (R05577, EC 6.1.1.12). Catalysed by aspartyl-tRNA synthetase: VW41_13340.
- L-Glutamate => L-Glutamyl-tRNA(Glu). tRNA(Glu) + L-Glutamate + ATP <=> L-Glutamyl-tRNA(Glu) + Diphosphate + AMP (R05578, EC 6.1.1.17). Catalysed by glutamyl-tRNA synthetase: gltX (VW41_16185).
- L-Serine => L-Seryl-tRNA(Sec). ATP + L-Serine + tRNA(Sec) <=> AMP + Diphosphate + L-Seryl-tRNA(Sec) (R08218, EC 6.1.1.11). Catalysed by seryl-tRNA synthetase: VW41_07145.
- L-Seryl-tRNA(Sec) => L-Selenocysteinyl-tRNA(Sec). L-Seryl-tRNA(Sec) + Selenophosphoric acid <=> L-Selenocysteinyl-tRNA(Sec) + Orthophosphate (R08219, EC 2.9.1.1). Catalysed by L-seryl-tRNA(Ser) seleniumtransferase: VW41_22620, VW41_01460.

## Other genes on the map
- VW41_17645: tRNA-Ala [K14218]
- VW41_18275: tRNA-Ala [K14218]
- VW41_21530: tRNA-Ala [K14218]
- VW41_16165: tRNA-Ala [K14218]
- VW41_16170: tRNA-Ala [K14218]
- VW41_18735: tRNA-Arg [K14219]
- VW41_18745: tRNA-Arg [K14219]
- VW41_18740: tRNA-Arg [K14219]
- VW41_18750: tRNA-Arg [K14219]
- VW41_17910: tRNA-Arg [K14219]
- VW41_06725: tRNA-Arg [K14219]
- VW41_05345: tRNA-Arg [K14219]
- VW41_05315: tRNA-Arg [K14219]
- VW41_14100: tRNA-Asn [K14220]
- VW41_14325: tRNA-Asn [K14220]
- VW41_14435: tRNA-Asn [K14220]
- VW41_14375: tRNA-Asn [K14220]
- VW41_04000: tRNA-Asp [K14221]
- VW41_04055: tRNA-Asp [K14221]
- VW41_23675: tRNA-Asp [K14221]
- VW41_18065: tRNA-Asp [K14221]
- VW41_13580: tRNA-Cys [K14222]
- VW41_05810: tRNA-Gln [K14223]
- VW41_05815: tRNA-Gln [K14223]
- VW41_05795: tRNA-Gln [K14223]
- VW41_05800: tRNA-Gln [K14223]
- VW41_00560: tRNA-Glu [K14224]
- VW41_18080: tRNA-Glu [K14224]
- VW41_23660: tRNA-Glu [K14224]
- VW41_03985: tRNA-Glu [K14224]
- VW41_01630: tRNA-Gly [K14225]
- VW41_02055: tRNA-Gly [K14225]
- VW41_01635: tRNA-Gly [K14225]
- VW41_13585: tRNA-Gly [K14225]
- VW41_19805: tRNA-Gly [K14225]
- VW41_18235: tRNA-Gly [K14225]
- VW41_17905: tRNA-His [K14226]
- VW41_17650: tRNA-Ile [K14227]
- VW41_21535: tRNA-Ile [K14227]
- VW41_18280: tRNA-Ile [K14227]
- VW41_05820: tRNA-Leu [K14228]
- VW41_13575: tRNA-Leu [K14228]
- VW41_20740: tRNA-Leu [K14228]
- VW41_02930: tRNA-Leu [K14228]
- VW41_17900: tRNA-Leu [K14228]
- VW41_02935: tRNA-Leu [K14228]
- VW41_02925: tRNA-Leu [K14228]
- VW41_21080: tRNA-Leu [K14228]
- VW41_06065: tRNA-Lys [K14229]
- VW41_06070: tRNA-Lys [K14229]
- VW41_06075: tRNA-Lys [K14229]
- VW41_16205: tRNA-Lys [K14229]
- VW41_02750: tRNA-Met [K14230]
- VW41_19280: tRNA-Met [K14230]
- VW41_19290: tRNA-Met [K14230]
- VW41_21075: tRNA-Met [K14230]
- VW41_19285: tRNA-Met [K14230]
- VW41_05805: tRNA-Met [K14230]
- VW41_05825: tRNA-Met [K14230]
- VW41_01250: tRNA-Phe [K14231]
- VW41_20175: tRNA-Phe [K14231]
- VW41_15400: tRNA-Pro [K14232]
- VW41_17890: tRNA-Pro [K14232]
- VW41_17895: tRNA-Pro [K14232]
- VW41_18755: tRNA-Ser [K14233]
- VW41_07490: tRNA-Ser [K14233]
- VW41_14090: tRNA-Ser [K14233]
- VW41_07765: tRNA-Ser [K14233]
- VW41_07790: tRNA-Ser [K14233]
- VW41_04185: tRNA-Thr [K14234]
- VW41_18230: tRNA-Thr [K14234]
- VW41_21515: tRNA-Thr [K14234]
- VW41_18245: tRNA-Thr [K14234]
- VW41_18060: tRNA-Trp [K14235]
- VW41_12510: tRNA-Tyr [K14236]
- VW41_18240: tRNA-Tyr [K14236]
- VW41_12515: tRNA-Tyr [K14236]
- VW41_16190: tRNA-Val [K14237]
- VW41_16195: tRNA-Val [K14237]
- VW41_16200: tRNA-Val [K14237]
- VW41_09190: tRNA-Val [K14237]
- VW41_09220: tRNA-Val [K14237]
- VW41_09215: tRNA-Val [K14237]
